A KEGG organism pathway
Organism: Sphingomonas sp. R1 (Prokaryotes > Bacteria > Alphaproteobacteria > Sphingomonas)
Derived from the reference map by orthology, which does not show that the pathway is active here.
Only part of this genome's gene assignments is listed here.

Reactions
  (2R)-3-Sulfolactate <=> 3-Sulfopyruvate. (2R)-3-Sulfolactate + NAD+ <=> 3-Sulfopyruvate + NADH + H+ (R07136, EC 1.1.1.37). Catalysed by malate dehydrogenase: mdh (OIM94_10615).

This pathway is Sulfoquinovose metabolism - Sphingomonas sp. R1.
KEGG pathway sprr00566
